Anthocyanin biosynthesis in Limosilactobacillus reuteri
Subsystem of Lactobacillus reuteri strain 107e (Tjmoutinho/Lactobacillus), a genome-scale metabolic model of Limosilactobacillus reuteri. It holds 6 reactions and 1 gene.
The model file names no subsystems; reactions are grouped by the subsystem or pathway that their identifiers have in BiGG, VMH, KEGG or MetaCyc, so a group may be only a fragment of its pathway.

- 4-Coumaroyl-CoA + Pelargonin <-> CoA + Pelargonidin 3-O-beta-D-glucoside 5-O-(6-coumaroyl-beta-D-glucoside) in the cytosol. hydroxycinnamoyl-CoA:anthocyanidin 3,5-diglucoside 5-O-glucoside-6'''-O-hydroxycinnamoyltransferase (EC 2.3.1.153), encoded by 1598_._336_._peg_._197.
- Caffeoyl-CoA + Cyanin <-> CoA + Cyanidin 3-glucoside 5-caffeoylglucoside in the cytosol. hydroxycinnamoyl-CoA:anthocyanidin 3,5-diglucoside 5-O-glucoside-6'''-O-hydroxycinnamoyltransferase (EC 2.3.1.153), encoded by 1598_._336_._peg_._197.
- Caffeoyl-CoA + Delphin <-> CoA + Delphinidin 3-glucoside 5-caffoyl-glucoside in the cytosol. hydroxycinnamoyl-CoA:anthocyanidin 3,5-diglucoside 5-O-glucoside-6'''-O-hydroxycinnamoyltransferase (EC 2.3.1.153), encoded by 1598_._336_._peg_._197.
- 4-Coumaroyl-CoA + Delphin <-> CoA + Delphinidin 3-O-beta-D-glucoside 5-O-(6-coumaroyl-beta-D-glucoside) in the cytosol. hydroxycinnamoyl-CoA:anthocyanidin 3,5-diglucoside 5-O-glucoside-6'''-O-hydroxycinnamoyltransferase (EC 2.3.1.153), encoded by 1598_._336_._peg_._197.
- Caffeoyl-CoA + Pelargonin <-> CoA + Pelargonidin 3-glucoside 5-caffeoylglucoside in the cytosol. hydroxycinnamoyl-CoA:anthocyanidin 3,5-diglucoside 5-O-glucoside-6'''-O-hydroxycinnamoyltransferase (EC 2.3.1.153), encoded by 1598_._336_._peg_._197.
- 4-Coumaroyl-CoA + Cyanin <-> CoA + Cyanidin 3-O-beta-D-glucoside 5-O-(6-coumaroyl-beta-D-glucoside) in the cytosol. hydroxycinnamoyl-CoA:anthocyanidin 3,5-diglucoside 5-O-glucoside-6'''-O-hydroxycinnamoyltransferase (EC 2.3.1.153), encoded by 1598_._336_._peg_._197.